One subsystem of iJDZ836_nc12v7 (ModelSEED/ModelSEEDDatabase), a genome-scale metabolic model of Neurospora crassa OR74A: 7 reactions and 1 gene.

1. NITRATE-REDUCTASE-NADPH-RXN, EC 1.7.1.3
   nitrate + NADPH + H+ -> nitrite + NADP+ + H2O  (cytosol)
   Genes: nit-3

2. RXN-11811
   ammonia + H2O -> ammonium + OH-  (cytosol)
   Genes: none (spontaneous)

3. RXN-11811
   ammonium + OH- -> ammonia + H2O  (cytosol)
   Genes: none (spontaneous)

4. RXN-11811
   ammonia + H2O -> ammonium + OH-  (mitochondrial lumen)
   Genes: none (spontaneous)

5. RXN-11811
   ammonium + OH- -> ammonia + H2O  (mitochondrial lumen)
   Genes: none (spontaneous)

6. RXN-11811
   ammonia + H2O -> ammonium + OH-  (extracellular space)
   Genes: none (spontaneous)

7. RXN-11811
   ammonium + OH- -> ammonia + H2O  (extracellular space)
   Genes: none (spontaneous)

Subsystem: PWY-5675-1